One subsystem of model_lp12 (SystemsBioinformatics/pub-data), a genome-scale metabolic model of Lactiplantibacillus plantarum WCFS1: 487 reactions and 403 genes (part 3 of 3).

320. R11372 ((8S)-3',8-Cyclo-7,8-dihydroguanosine5'-triphosphate+H2O<=>PrecursorZ+Diphosphate)
   (8S)-3'',8-Cyclo-7,8-dihydroguanosine 5''-triphosphate + H2O <=> Precursor Z + Diphosphate  (C 00001)
   Genes: lp_1492

321. R00124 (ATP+ADP<=>ADP+ATP)
   <=> ADP + ATP  (C 00001)
   Genes: lp_0242

322. R04544 ((3R)-3-Hydroxypalmitoyl-[acyl-carrierprotein]<=>trans-Hexadec-2-enoyl-[acp]+H2O)
   (3R)-3-Hydroxypalmitoyl-[acyl-carrier protein] <=> trans-Hexadec-2-enoyl-[acp] + H2O  (C 00001)
   Genes: lp_1670

323. R04969 (Hexadecanoyl-[acp]+NAD+<=>trans-Hexadec-2-enoyl-[acp]+NADH+H+)
   Hexadecanoyl-[acp] + NAD+ <=> trans-Hexadec-2-enoyl-[acp] + H+ + NADH  (C 00001)
   Genes: lp_1681 or lp_0912

324. R01771 (ATP+L-Homoserine<=>ADP+O-Phospho-L-homoserine)
   L-Homoserine + ATP <=> ADP + O-Phospho-L-homoserine  (C 00001)
   Genes: lp_0572

325. R00127 (ATP+AMP<=>2ADP)
   AMP + ATP <=> 2 ADP  (C 00001)
   Genes: lp_1058

326. R01353 (ATP+Propanoate<=>ADP+Propanoylphosphate)
   Propanoate + ATP <=> Propanoyl phosphate + ADP  (C 00001)
   Genes: lp_0310 or lp_0210

327. R00921 (Propanoyl-CoA+Orthophosphate<=>Propanoylphosphate+CoA)
   Propanoyl-CoA + Orthophosphate <=> Propanoyl phosphate + CoA  (C 00001)
   Genes: lp_0807

328. R02317 ((S)-2,3,4,5-Tetrahydropyridine-2-carboxylate+H2O<=>L-2-Aminoadipate6-semialdehyde)
   (S)-2,3,4,5-Tetrahydropyridine-2-carboxylate + H2O <=> L-2-Aminoadipate 6-semialdehyde  (C 00001)

329. R05048 (2,5-Diaminopyrimidinenucleosidetriphosphate<=>2,5-Diamino-6-(5'-triphosphoryl-3',4'-trihydroxy-2'-oxopentyl)-amino-4-oxopyrimidine)
   2,5-Diaminopyrimidine nucleoside triphosphate <=> 2,5-Diamino-6-(5''-triphosphoryl-3'',4''-trihydroxy-2''-oxopentyl)-amino-4-oxopyrimidine  (C 00001)

330. R04639 (7,8-Dihydroneopterin3'-triphosphate+H2O<=>2,5-Diamino-6-(5'-triphosphoryl-3',4'-trihydroxy-2'-oxopentyl)-amino-4-oxopyrimidine)
   7,8-Dihydroneopterin 3''-triphosphate + H2O <=> 2,5-Diamino-6-(5''-triphosphoryl-3'',4''-trihydroxy-2''-oxopentyl)-amino-4-oxopyrimidine  (C 00001)

331. R01021 (ATP+Choline<=>ADP+Cholinephosphate)
   Choline + ATP <=> Choline phosphate + ADP  (C 00001)
   Genes: lp_1457

332. R02541 (Sphingomyelin+H2O<=>N-Acylsphingosine+Cholinephosphate)
   Sphingomyelin + H2O <=> N-Acylsphingosine + Choline phosphate  (C 00001)
   Genes: lp_3127

333. R03355 (beta-D-Galactosyl-(1->4)-beta-D-glucosyl-(1<->1)-ceramide+H2O<=>beta-D-Glucosyl-(1<->1)-ceramide+D-Galactose)
   beta-D-Galactosyl-(1->4)-beta-D-glucosyl-(1<->1)-ceramide + H2O <=> D-Galactose + beta-D-Glucosyl-(1<->1)-ceramide  (C 00001)
   Genes: lp_3469 or lp_3484 or lp_3483

334. R10619 (D-Galactose<=>alpha-D-Galactose)
   D-Galactose <=> alpha-D-Galactose  (C 00001)
   Genes: lp_0826 or lp_3487

335. R01092 (ATP+alpha-D-Galactose<=>ADP+alpha-D-Galactose1-phosphate)
   alpha-D-Galactose + ATP <=> ADP + alpha-D-Galactose 1-phosphate  (C 00001)
   Genes: lp_3482

336. R06010 (GM1+H2O<=>GM2+D-Galactose)
   H2O + GM1 <=> D-Galactose + GM2  (C 00001)
   Genes: lp_3484 or lp_3469 or lp_3483

337. R05961 (H2O+Globotriaosylceramide<=>D-Galactose+Lactosylceramide)
   Globotriaosylceramide + H2O <=> D-Galactose + Lactosylceramide  (C 00001)
   Genes: lp_3485

338. R07807 (G01977+H2O<=>G13073+D-Galactose)
   00954 + H2O <=> D-Galactose + 00953  (C 00001)
   Genes: lp_3469 or lp_3483 or lp_3484

339. R01678 (Lactose+H2O<=>alpha-D-Glucose+D-Galactose)
   Lactose + H2O <=> D-Galactose + alpha-D-Glucose  (C 00001)
   Genes: lp_3484 or lp_3483 or lp_3469

340. R07810 (G13073+H2O<=>G01391+N-Acetyl-D-glucosamine6-sulfate)
   00953 + H2O <=> N-Acetyl-D-glucosamine 6-sulfate + 00578  (C 00001)
   Genes: lp_3645

341. R07809 (G13074+H2O<=>G01391+N-Acetyl-D-glucosamine)
   00579 + H2O <=> 00578 + N-Acetyl-D-glucosamine  (C 00001)
   Genes: lp_3645

342. R01201 (ATP+N-Acetyl-D-glucosamine<=>ADP+N-Acetyl-D-glucosamine6-phosphate)
   N-Acetyl-D-glucosamine + ATP <=> N-Acetyl-D-glucosamine 6-phosphate + ADP  (C 00001)
   Genes: lp_3509

343. R08555 ((R)-Lactate+N-Acetyl-D-glucosamine6-phosphate<=>N-Acetylmuramicacid6-phosphate+H2O)
   N-Acetyl-D-glucosamine 6-phosphate + (R)-Lactate <=> N-Acetylmuramic acid 6-phosphate + H2O  (C 00001)
   Genes: lp_3523

344. R00022 (Chitobiose+H2O<=>2N-Acetyl-D-glucosamine)
   Chitobiose + H2O <=> 2 N-Acetyl-D-glucosamine  (C 00001)
   Genes: lp_3645

345. R11316 (G13056+H2O<=>N-Acetyl-D-glucosamine+G10665)
   00790 + H2O <=> 00789 + N-Acetyl-D-glucosamine  (C 00001)
   Genes: lp_3645

346. R11317 (G05477+H2O<=>G10920+N-Acetyl-D-glucosamine)
   00794 + H2O <=> 00793 + N-Acetyl-D-glucosamine  (C 00001)
   Genes: lp_3645

347. R09323 (G13057+H2O<=>N-Acetyl-D-glucosamine+G13058)
   01126 + H2O <=> N-Acetyl-D-glucosamine + 01125  (C 00001)
   Genes: lp_3645

348. R06004 (GM2+H2O<=>GM3+N-Acetyl-D-galactosamine)
   H2O + GM2 <=> GM3 + N-Acetyl-D-galactosamine  (C 00001)
   Genes: lp_3645

349. R05963 (H2O+Globoside<=>N-Acetyl-D-galactosamine+Globotriaosylceramide)
   Globoside + H2O <=> Globotriaosylceramide + N-Acetyl-D-galactosamine  (C 00001)
   Genes: lp_3645

350. R05634 (4-(Cytidine5'-diphospho)-2-C-methyl-D-erythritol+ATP<=>2-Phospho-4-(cytidine5'-diphospho)-2-C-methyl-D-erythritol+ADP)
   4-(Cytidine 5''-diphospho)-2-C-methyl-D-erythritol + ATP <=> 2-Phospho-4-(cytidine 5''-diphospho)-2-C-methyl-D-erythritol + ADP  (C 00001)
   Genes: lp_0460

351. R02334 (Chitin+H2O<=>Chitobiose+Chitin)
   H2O <=> Chitin + Chitobiose  (C 00001)
   Genes: lp_3075 or lp_3117

352. R01791 (Dextrin+H2O<=>D-Glucose+Dextrin)
   H2O <=> D-Glucose + Dextrin  (C 00001)
   Genes: lp_3627 or lp_0189 or lp_3220 or lp_0193 or lp_0174

353. R02727 (alpha,alpha-Trehalose+Orthophosphate<=>D-Glucose+beta-D-Glucose1-phosphate)
   alpha,alpha-Trehalose + Orthophosphate <=> D-Glucose + beta-D-Glucose 1-phosphate  (C 00001)
   Genes: lp_3530

354. R00028 (Maltose+H2O<=>2D-Glucose)
   Maltose + H2O <=> 2 D-Glucose  (C 00001)
   Genes: lp_3534

355. R00801 (Sucrose+H2O<=>D-Fructose+D-Glucose)
   Sucrose + H2O <=> D-Glucose + D-Fructose  (C 00001)
   Genes: lp_3627 or lp_0189 or lp_0187 or lp_3534 or lp_0193 or lp_0174 or lp_3220

356. R05140 (D-Glucose+Levan<=>Sucrose+Levan)
   D-Glucose <=> Levan + Sucrose  (C 00001)
   Genes: lp_2796 or lp_2795

357. R02112 (Starch<=>Dextrin+Maltose)
   Starch <=> Dextrin + Maltose  (C 00001)
   Genes: lp_2757

358. R11262 (Maltodextrin+H2O<=>Maltose)
   Maltodextrin + H2O <=> Maltose  (C 00001)
   Genes: lp_2757

359. R07406 (2-Amino-3-oxo-4-phosphonooxybutyrate<=>3-Amino-2-oxopropylphosphate+CO2)
   2-Amino-3-oxo-4-phosphonooxybutyrate <=> CO2 + 3-Amino-2-oxopropyl phosphate  (C 00001)

360. R09885 (9alpha-Hydroxyandrosta-1,4-diene-3,17-dione<=>3-Hydroxy-9,10-secoandrosta-1,3,5(10)-triene-9,17-dione)
   9alpha-Hydroxyandrosta-1,4-diene-3,17-dione <=> 3-Hydroxy-9,10-secoandrosta-1,3,5(10)-triene-9,17-dione  (C 00001)

361. R01009 (GDP-mannose+Dolichylphosphate<=>GDP+DolichylphosphateD-mannose)
   GDP-mannose + Dolichyl phosphate <=> GDP + Dolichyl phosphate D-mannose  (C 00001)
   Genes: lp_1524

362. R03672 (L-Dopachrome+3,4-Dihydroxy-L-phenylalanine<=>2-Carboxy-2,3-dihydro-5,6-dihydroxyindole+Dopaquinone)
   3,4-Dihydroxy-L-phenylalanine + L-Dopachrome <=> Dopaquinone + 2-Carboxy-2,3-dihydro-5,6-dihydroxyindole  (C 00001)

363. R02962 (Dopaquinone<=>2-Carboxy-2,3-dihydro-5,6-dihydroxyindole)
   Dopaquinone <=> 2-Carboxy-2,3-dihydro-5,6-dihydroxyindole  (C 00001)

364. R03674 (L-Dopachrome<=>5,6-Dihydroxyindole+CO2)
   L-Dopachrome <=> CO2 + 5,6-Dihydroxyindole  (C 00001)

365. R01514 (ATP+D-Glycerate<=>ADP+3-Phospho-D-glycerate)
   D-Glycerate + ATP <=> 3-Phospho-D-glycerate + ADP  (C 00001)
   Genes: lp_3266

366. R01516 (2,3-Bisphospho-D-glycerate+Proteinhistidine<=>3-Phospho-D-glycerate+ProteinN(tau)-phospho-L-histidine)
   Protein histidine + 2,3-Bisphospho-D-glycerate <=> Protein N(tau)-phospho-L-histidine + 3-Phospho-D-glycerate  (C 00001)
   Genes: lp_0597

367. R01518 (2-Phospho-D-glycerate<=>3-Phospho-D-glycerate)
   2-Phospho-D-glycerate <=> 3-Phospho-D-glycerate  (C 00001)
   Genes: lp_0597 or lp_0205

368. R01968 (dGMP+H2O<=>Deoxyguanosine+Orthophosphate)
   dGMP + H2O <=> Deoxyguanosine + Orthophosphate  (C 00001)
   Genes: lp_2237 or lp_2056 or lp_0771

369. R01074 (ATP+Biotin<=>Diphosphate+Biotinyl-5'-AMP)
   Biotin + ATP <=> Biotinyl-5''-AMP + Diphosphate  (C 00001)
   Genes: lp_0337

370. R05145 (Biotinyl-5'-AMP+Apo-[carboxylase]<=>AMP+Holo-[carboxylase])
   Apo-[carboxylase] + Biotinyl-5''-AMP <=> Holo-[carboxylase] + AMP  (C 00001)
   Genes: lp_0337

371. R04007 (4-Coumarylalcohol<=>p-Hydroxyphenyllignin)
   4-Coumaryl alcohol <=> p-Hydroxyphenyl lignin  (C 00001)
   Genes: lp_0374

372. R00278 (Pyridoxinephosphate+Oxygen<=>Hydrogenperoxide+Pyridoxalphosphate)
   Pyridoxine phosphate + Oxygen <=> Pyridoxal phosphate + Hydrogen peroxide  (C 00001)
   Genes: lp_0030 or lp_3490

373. R00277 (Pyridoxaminephosphate+H2O+Oxygen<=>Pyridoxalphosphate+Ammonia+Hydrogenperoxide)
   Pyridoxamine phosphate + H2O + Oxygen <=> Ammonia + Pyridoxal phosphate + Hydrogen peroxide  (C 00001)
   Genes: lp_0030 or lp_3490

374. R01186 (myo-Inositol4-phosphate+H2O<=>myo-Inositol+Orthophosphate)
   myo-Inositol 4-phosphate + H2O <=> myo-Inositol + Orthophosphate  (C 00001)
   Genes: lp_2147

375. R01187 (1D-myo-Inositol3-phosphate+H2O<=>myo-Inositol+Orthophosphate)
   1D-myo-Inositol 3-phosphate + H2O <=> myo-Inositol + Orthophosphate  (C 00001)
   Genes: lp_2147

376. R01183 (myo-Inositol+NAD+<=>2,4,6/3,5-Pentahydroxycyclohexanone+NADH+H+)
   myo-Inositol + NAD+ <=> 2,4,6/3,5-Pentahydroxycyclohexanone + H+ + NADH  (C 00001)
   Genes: lp_3606 or lp_3608 or lp_3612

377. R02782 (2,4,6/3,5-Pentahydroxycyclohexanone<=>3D-3,5/4-Trihydroxycyclohexane-1,2-dione+H2O)
   2,4,6/3,5-Pentahydroxycyclohexanone <=> 3D-3,5/4-Trihydroxycyclohexane-1,2-dione + H2O  (C 00001)
   Genes: lp_3607

378. R02630 (ProteinN(pi)-phospho-L-histidine+D-Mannose<=>Proteinhistidine+D-Mannose6-phosphate)
   D-Mannose + Protein N(pi)-phospho-L-histidine <=> Protein histidine + D-Mannose 6-phosphate  (C 00001)
   Genes: lp_3136

379. R05347 (3-Methylbenzylalcohol+NAD+<=>3-Methylbenzaldehyde+NADH+H+)
   3-Methylbenzyl alcohol + NAD+ <=> 3-Methylbenzaldehyde + H+ + NADH  (C 00001)
   Genes: lp_3054

380. R01334 (2-Phosphoglycolate+H2O<=>Glycolate+Orthophosphate)
   2-Phosphoglycolate + H2O <=> Glycolate + Orthophosphate  (C 00001)
   Genes: lp_3138 or lp_3544 or lp_1985 or lp_0872

381. R05287 (Chloroaceticacid+H2O<=>Glycolate+Hydrochloricacid)
   Chloroacetic acid + H2O <=> Hydrochloric acid + Glycolate  (C 00001)
   Genes: lp_2835

382. R05483 (1,2,4-Trichlorobenzene+Hydrochloricacid<=>1,3,4,6-Tetrachloro-1,4-cyclohexadiene)
   Hydrochloric acid + 1,2,4-Trichlorobenzene <=> 1,3,4,6-Tetrachloro-1,4-cyclohexadiene  (C 00001)

383. R01122 (Dimethylallyldiphosphate+tRNA<=>Diphosphate+tRNAcontaining6-isopentenyladenosine)
   Dimethylallyl diphosphate + tRNA <=> tRNA containing 6-isopentenyladenosine + Diphosphate  (C 00001)
   Genes: lp_1579

384. R00847 (ATP+Glycerol<=>ADP+sn-Glycerol3-phosphate)
   Glycerol + ATP <=> sn-Glycerol 3-phosphate + ADP  (C 00001)
   Genes: lp_0372 or lp_0834 or lp_0370

385. R04620 (7,8-Dihydroneopterin3'-triphosphate+3H2O<=>7,8-Dihydroneopterin+3Orthophosphate)
   7,8-Dihydroneopterin 3''-triphosphate + 3 H2O <=> 7,8-Dihydroneopterin + 3 Orthophosphate  (C 00001)
   Genes: lp_0551

386. R05282 (4-Methylbenzylalcohol+NAD+<=>p-Tolualdehyde+NADH+H+)
   4-Methylbenzyl alcohol + NAD+ <=> p-Tolualdehyde + H+ + NADH  (C 00001)
   Genes: lp_3054

387. R00529 (ATP+Sulfate<=>Diphosphate+Adenylylsulfate)
   Sulfate + ATP <=> Adenylyl sulfate + Diphosphate  (C 00001)
   Genes: lp_1378

388. R00517 (GTP+Cytidine<=>GDP+CMP)
   Cytidine + GTP <=> CMP + GDP  (C 00001)
   Genes: lp_1562

389. R04429 (Butyryl-[acp]+NAD+<=>But-2-enoyl-[acyl-carrierprotein]+NADH+H+)
   Butyryl-[acp] + NAD+ <=> But-2-enoyl-[acyl-carrier protein] + H+ + NADH  (C 00001)
   Genes: lp_0912 or lp_1681

390. R04428 ((3R)-3-Hydroxybutanoyl-[acyl-carrierprotein]<=>But-2-enoyl-[acyl-carrierprotein]+H2O)
   (3R)-3-Hydroxybutanoyl-[acyl-carrier protein] <=> But-2-enoyl-[acyl-carrier protein] + H2O  (C 00001)
   Genes: lp_1670

391. R04568 ((3R)-3-Hydroxytetradecanoyl-[acyl-carrierprotein]<=>trans-Tetradec-2-enoyl-[acp]+H2O)
   (3R)-3-Hydroxytetradecanoyl-[acyl-carrier protein] <=> trans-Tetradec-2-enoyl-[acp] + H2O  (C 00001)
   Genes: lp_1670

392. R04966 (Tetradecanoyl-[acp]+NAD+<=>trans-Tetradec-2-enoyl-[acp]+NADH+H+)
   Tetradecanoyl-[acp] + NAD+ <=> trans-Tetradec-2-enoyl-[acp] + H+ + NADH  (C 00001)
   Genes: lp_1681 or lp_0912

393. R00330 (ATP+GDP<=>ADP+GTP)
   GDP + ATP <=> ADP + GTP  (C 00001)
   Genes: lp_0242

394. R00420 (UDP-N-acetyl-alpha-D-glucosamine<=>UDP-N-acetyl-D-mannosamine)
   UDP-N-acetyl-alpha-D-glucosamine <=> UDP-N-acetyl-D-mannosamine  (C 00001)
   Genes: lp_1173

395. R00513 (ATP+Cytidine<=>ADP+CMP)
   Cytidine + ATP <=> CMP + ADP  (C 00001)
   Genes: lp_1562

396. R00310 (Protoporphyrin+Fe2+<=>Heme+2H+)
   Fe2+ + Protoporphyrin <=> Heme + 2 H+  (C 00001)
   Genes: lp_1296

397. R03245 (ATP+(R)-5-Phosphomevalonate<=>ADP+(R)-5-Diphosphomevalonate)
   (R)-5-Phosphomevalonate + ATP <=> (R)-5-Diphosphomevalonate + ADP  (C 00001)
   Genes: lp_1733

398. R01121 (ATP+(R)-5-Diphosphomevalonate<=>ADP+Orthophosphate+Isopentenyldiphosphate+CO2)
   (R)-5-Diphosphomevalonate + ATP <=> CO2 + ADP + Isopentenyl diphosphate + Orthophosphate  (C 00001)
   Genes: lp_1734

399. R02003 (Geranyldiphosphate+Isopentenyldiphosphate<=>Diphosphate+trans,trans-Farnesyldiphosphate)
   Geranyl diphosphate + Isopentenyl diphosphate <=> trans,trans-Farnesyl diphosphate + Diphosphate  (C 00001)
   Genes: lp_1602

400. R03013 (L-Histidinolphosphate+H2O<=>L-Histidinol+Orthophosphate)
   L-Histidinol phosphate + H2O <=> L-Histidinol + Orthophosphate  (C 00001)
   Genes: lp_2563

401. R03012 (L-Histidinol+NAD+<=>L-Histidinal+NADH+H+)
   L-Histidinol + NAD+ <=> L-Histidinal + H+ + NADH  (C 00001)
   Genes: lp_2559

402. R01163 (L-Histidinal+H2O+NAD+<=>L-Histidine+NADH+H+)
   L-Histidinal + NAD+ + H2O <=> L-Histidine + H+ + NADH  (C 00001)
   Genes: lp_2559

403. R00414 (UDP-N-acetyl-alpha-D-glucosamine+H2O<=>N-Acetyl-D-mannosamine+UDP)
   UDP-N-acetyl-alpha-D-glucosamine + H2O <=> N-Acetyl-D-mannosamine + UDP  (C 00001)
   Genes: lp_1173

404. R02705 (ATP+N-Acetyl-D-mannosamine<=>ADP+N-Acetyl-D-mannosamine6-phosphate)
   N-Acetyl-D-mannosamine + ATP <=> ADP + N-Acetyl-D-mannosamine 6-phosphate  (C 00001)
   Genes: lp_3567

405. R01745 (D-Glycerate+NAD+<=>2-Hydroxy-3-oxopropanoate+NADH+H+)
   D-Glycerate + NAD+ <=> 2-Hydroxy-3-oxopropanoate + H+ + NADH  (C 00001)
   Genes: lp_2548

406. R01747 (D-Glycerate+NADP+<=>2-Hydroxy-3-oxopropanoate+NADPH+H+)
   D-Glycerate + NADP+ <=> 2-Hydroxy-3-oxopropanoate + NADPH + H+  (C 00001)
   Genes: lp_2548

407. R00602 (Methanol+Hydrogenperoxide<=>Formaldehyde+2H2O)
   Methanol + Hydrogen peroxide <=> Formaldehyde + 2 H2O  (C 00001)
   Genes: lp_0374

408. R00418 (UDP-N-acetyl-alpha-D-glucosamine<=>UDP-N-acetyl-D-galactosamine)
   UDP-N-acetyl-alpha-D-glucosamine <=> UDP-N-acetyl-D-galactosamine  (C 00001)
   Genes: lp_3481 or lp_1200 or lp_2872 or lp_2105 or lp_0709

409. R05233 (trans-3-Chloro-2-propene-1-ol+NAD+<=>trans-3-Chloroallylaldehyde+NADH+H+)
   trans-3-Chloro-2-propene-1-ol + NAD+ <=> trans-3-Chloroallyl aldehyde + H+ + NADH  (C 00001)
   Genes: lp_2873 or lp_1665

410. R05234 (cis-3-Chloro-2-propene-1-ol+NAD+<=>cis-3-Chloroallylaldehyde+NADH+H+)
   cis-3-Chloro-2-propene-1-ol + NAD+ <=> cis-3-Chloroallyl aldehyde + H+ + NADH  (C 00001)
   Genes: lp_2873 or lp_1665

411. R09735 (Adenylatedmolybdopterin+Molybdate<=>Molybdoenzymemolybdenumcofactor+AMP+H2O)
   Molybdate + Adenylated molybdopterin <=> Molybdoenzyme molybdenum cofactor + AMP + H2O  (C 00001)
   Genes: lp_1494

412. R11581 (Molybdoenzymemolybdenumcofactor+GTP<=>Guanylylmolybdenumcofactor+Diphosphate)
   Molybdoenzyme molybdenum cofactor + GTP <=> Guanylyl molybdenum cofactor + Diphosphate  (C 00001)
   Genes: lp_1491

413. R03166 (Hydroxymethylbilane<=>UroporphyrinogenI+H2O)
   Hydroxymethylbilane <=> Uroporphyrinogen I + H2O  (C 00001)

414. R01541 (ATP+2-Dehydro-3-deoxy-D-gluconate<=>ADP+2-Dehydro-3-deoxy-6-phospho-D-gluconate)
   2-Dehydro-3-deoxy-D-gluconate + ATP <=> 2-Dehydro-3-deoxy-6-phospho-D-gluconate + ADP  (C 00001)
   Genes: lp_0253

415. R00103 (NAD++H2O<=>AMP+NicotinamideD-ribonucleotide)
   NAD+ + H2O <=> Nicotinamide D-ribonucleotide + AMP  (C 00001)
   Genes: lp_2922 or lp_3123

416. R00137 (ATP+NicotinamideD-ribonucleotide<=>Diphosphate+NAD+)
   Nicotinamide D-ribonucleotide + ATP <=> NAD+ + Diphosphate  (C 00001)
   Genes: lp_1530 or lp_1531

417. R01433 (D-Xylose+1,4-beta-D-Xylan<=>1,4-beta-D-Xylan+H2O)
   D-Xylose <=> 1,4-beta-D-Xylan + H2O  (C 00001)
   Genes: lp_0396

418. R04965 ((R)-3-Hydroxydodecanoyl-[acp]<=>trans-Dodec-2-enoyl-[acp]+H2O)
   (R)-3-Hydroxydodecanoyl-[acp] <=> trans-Dodec-2-enoyl-[acp] + H2O  (C 00001)
   Genes: lp_1670

419. R04724 (Dodecanoyl-[acyl-carrierprotein]+NAD+<=>trans-Dodec-2-enoyl-[acp]+NADH+H+)
   Dodecanoyl-[acyl-carrier protein] + NAD+ <=> trans-Dodec-2-enoyl-[acp] + H+ + NADH  (C 00001)
   Genes: lp_1681 or lp_0912

420. R02288 (4-Imidazolone-5-propanoate+H2O<=>N-Formimino-L-glutamate)
   4-Imidazolone-5-propanoate + H2O <=> N-Formimino-L-glutamate  (C 00001)
   Genes: lp_3684

421. R02124 (Retinol+NAD+<=>Retinal+NADH+H+)
   Retinol + NAD+ <=> Retinal + H+ + NADH  (C 00001)
   Genes: lp_2873 or lp_1665

422. R04701 (6-Hydroxyprotopine<=>Dihydrosanguinarine+2H2O)
   6-Hydroxyprotopine <=> Dihydrosanguinarine + 2 H2O  (C 00001)

423. R07770 (ATP+(R)-Lipoate<=>Diphosphate+Lipoyl-AMP)
   (R)-Lipoate + ATP <=> Lipoyl-AMP + Diphosphate  (C 00001)
   Genes: lp_2643

424. R07771 (Lipoyl-AMP+Apoprotein<=>ProteinN6-(lipoyl)lysine+AMP)
   Apoprotein + Lipoyl-AMP <=> Protein N6-(lipoyl)lysine + AMP  (C 00001)
   Genes: lp_2643

425. R11143 (ATP+(R)-Lipoate+Apoprotein<=>ProteinN6-(lipoyl)lysine+AMP+Diphosphate)
   (R)-Lipoate + Apoprotein + ATP <=> Protein N6-(lipoyl)lysine + AMP + Diphosphate  (C 00001)
   Genes: lp_2643

426. R04954 ((R)-3-Hydroxyhexanoyl-[acp]<=>trans-Hex-2-enoyl-[acp]+H2O)
   (R)-3-Hydroxyhexanoyl-[acp] <=> trans-Hex-2-enoyl-[acp] + H2O  (C 00001)
   Genes: lp_1670

427. R04955 (Hexanoyl-[acp]+NAD+<=>trans-Hex-2-enoyl-[acp]+NADH+H+)
   Hexanoyl-[acp] + NAD+ <=> trans-Hex-2-enoyl-[acp] + H+ + NADH  (C 00001)
   Genes: lp_0912 or lp_1681

428. R04958 (Octanoyl-[acp]+NAD+<=>trans-Oct-2-enoyl-[acp]+NADH+H+)
   Octanoyl-[acp] + NAD+ <=> trans-Oct-2-enoyl-[acp] + H+ + NADH  (C 00001)
   Genes: lp_1681 or lp_0912

429. R04537 ((3R)-3-Hydroxyoctanoyl-[acyl-carrierprotein]<=>trans-Oct-2-enoyl-[acp]+H2O)
   (3R)-3-Hydroxyoctanoyl-[acyl-carrier protein] <=> trans-Oct-2-enoyl-[acp] + H2O  (C 00001)
   Genes: lp_1670

430. R04961 (Decanoyl-[acp]+NAD+<=>trans-Dec-2-enoyl-[acp]+NADH+H+)
   Decanoyl-[acp] + NAD+ <=> trans-Dec-2-enoyl-[acp] + H+ + NADH  (C 00001)
   Genes: lp_0912 or lp_1681

431. R04535 ((3R)-3-Hydroxydecanoyl-[acyl-carrierprotein]<=>trans-Dec-2-enoyl-[acp]+H2O)
   (3R)-3-Hydroxydecanoyl-[acyl-carrier protein] <=> trans-Dec-2-enoyl-[acp] + H2O  (C 00001)
   Genes: lp_1670

432. R00160 (FAD+H2O<=>AMP+FMN)
   FAD + H2O <=> FMN + AMP  (C 00001)
   Genes: lp_2922

433. R00549 (ATP+Riboflavin<=>ADP+FMN)
   Riboflavin + ATP <=> ADP + FMN  (C 00001)
   Genes: lp_0850 or lp_2031

434. R00161 (ATP+FMN<=>Diphosphate+FAD)
   FMN + ATP <=> FAD + Diphosphate  (C 00001)
   Genes: lp_0850 or lp_2031

435. R00156 (ATP+UDP<=>ADP+UTP)
   UDP + ATP <=> UTP + ADP  (C 00001)
   Genes: lp_0242

436. R00516 (UTP+Cytidine<=>UDP+CMP)
   Cytidine + UTP <=> CMP + UDP  (C 00001)
   Genes: lp_1562

437. R04035 (1-(5-Phospho-D-ribosyl)-ATP+H2O<=>Phosphoribosyl-AMP+Diphosphate)
   1-(5-Phospho-D-ribosyl)-ATP + H2O <=> Phosphoribosyl-AMP + Diphosphate  (C 00001)
   Genes: lp_2552

438. R04037 (Phosphoribosyl-AMP+H2O<=>5-(5-Phospho-D-ribosylaminoformimino)-1-(5-phosphoribosyl)-imidazole-4-carboxamide)
   Phosphoribosyl-AMP + H2O <=> 5-(5-Phospho-D-ribosylaminoformimino)-1-(5-phosphoribosyl)-imidazole-4-carboxamide  (C 00001)
   Genes: lp_2553

439. R04640 (5-(5-Phospho-D-ribosylaminoformimino)-1-(5-phosphoribosyl)-imidazole-4-carboxamide<=>N-(5'-Phospho-D-1'-ribulosylformimino)-5-amino-1-(5''-phospho-D-ribosyl)-4-imidazolecarboxamide)
   5-(5-Phospho-D-ribosylaminoformimino)-1-(5-phosphoribosyl)-imidazole-4-carboxamide <=> N-(5''-Phospho-D-1''-ribulosylformimino)-5-amino-1-(5''''-phospho-D-ribosyl)-4-imidazolecarboxamide  (C 00001)
   Genes: lp_2556

440. R03919 (Sinapylalcohol<=>Syringyllignin)
   Sinapyl alcohol <=> Syringyl lignin  (C 00001)
   Genes: lp_0374

441. R05348 (2-Methylbenzylalcohol+NAD+<=>2-Methylbenzaldehyde+NADH+H+)
   2-Methylbenzyl alcohol + NAD+ <=> 2-Methylbenzaldehyde + H+ + NADH  (C 00001)
   Genes: lp_3054

442. R01773 (L-Homoserine+NAD+<=>L-Aspartate4-semialdehyde+NADH+H+)
   L-Homoserine + NAD+ <=> L-Aspartate 4-semialdehyde + H+ + NADH  (C 00001)
   Genes: lp_0571 or lp_2535

443. R01775 (L-Homoserine+NADP+<=>L-Aspartate4-semialdehyde+NADPH+H+)
   L-Homoserine + NADP+ <=> L-Aspartate 4-semialdehyde + NADPH + H+  (C 00001)
   Genes: lp_0571 or lp_2535

444. R03018 (ATP+Pantothenate<=>ADP+D-4'-Phosphopantothenate)
   Pantothenate + ATP <=> D-4''-Phosphopantothenate + ADP  (C 00001)
   Genes: lp_0913

445. R01126 (IMP+H2O<=>Inosine+Orthophosphate)
   IMP + H2O <=> Inosine + Orthophosphate  (C 00001)
   Genes: lp_2237 or lp_2056

446. R01130 (IMP+NAD++H2O<=>Xanthosine5'-phosphate+NADH+H+)
   IMP + NAD+ + H2O <=> Xanthosine 5''-phosphate + H+ + NADH  (C 00001)
   Genes: lp_2671 or lp_2265

447. R02719 (Xanthosine5'-phosphate+H2O<=>Xanthosine+Orthophosphate)
   Xanthosine 5''-phosphate + H2O <=> Xanthosine + Orthophosphate  (C 00001)
   Genes: lp_2056 or lp_2237

448. R08557 (Choline+NAD+<=>Betainealdehyde+NADH+H+)
   Choline + NAD+ <=> Betaine aldehyde + H+ + NADH  (C 00001)
   Genes: lp_2873 or lp_1665

449. R08558 (Choline+NADP+<=>Betainealdehyde+NADPH+H+)
   Choline + NADP+ <=> Betaine aldehyde + NADPH + H+  (C 00001)
   Genes: lp_2873 or lp_1665

450. R03470 (2-Carboxy-2,5-dihydro-5-oxofuran-2-acetate<=>2-Oxo-2,3-dihydrofuran-5-acetate+CO2)
   2-Carboxy-2,5-dihydro-5-oxofuran-2-acetate <=> CO2 + 2-Oxo-2,3-dihydrofuran-5-acetate  (C 00001)
   Genes: lp_2852 or lp_2853

451. R03471 (ATP+4-Amino-5-hydroxymethyl-2-methylpyrimidine<=>ADP+4-Amino-2-methyl-5-(phosphooxymethyl)pyrimidine)
   4-Amino-5-hydroxymethyl-2-methylpyrimidine + ATP <=> ADP + 4-Amino-2-methyl-5-(phosphooxymethyl)pyrimidine  (C 00001)
   Genes: lp_0114

452. R04509 (ATP+4-Amino-2-methyl-5-(phosphooxymethyl)pyrimidine<=>ADP+4-Amino-5-hydroxymethyl-2-methylpyrimidinediphosphate)
   4-Amino-2-methyl-5-(phosphooxymethyl)pyrimidine + ATP <=> ADP + 4-Amino-5-hydroxymethyl-2-methylpyrimidine diphosphate  (C 00001)
   Genes: lp_0114

453. R10712 (4-Amino-5-hydroxymethyl-2-methylpyrimidinediphosphate+2-(2-Carboxy-4-methylthiazol-5-yl)ethylphosphate<=>Thiaminmonophosphate+Diphosphate+CO2)
   2-(2-Carboxy-4-methylthiazol-5-yl)ethyl phosphate + 4-Amino-5-hydroxymethyl-2-methylpyrimidine diphosphate <=> CO2 + Thiamin monophosphate + Diphosphate  (C 00001)
   Genes: lp_0115

454. R00615 (Thiamindiphosphate+H2O<=>Thiaminmonophosphate+Orthophosphate)
   Thiamin diphosphate + H2O <=> Thiamin monophosphate + Orthophosphate  (C 00001)
   Genes: lp_2473 or lp_3382

455. R02135 (Thiaminmonophosphate+H2O<=>Thiamine+Orthophosphate)
   Thiamin monophosphate + H2O <=> Thiamine + Orthophosphate  (C 00001)
   Genes: lp_0551

456. R00619 (ATP+Thiamine<=>AMP+Thiamindiphosphate)
   Thiamine + ATP <=> Thiamin diphosphate + AMP  (C 00001)
   Genes: lp_1622

457. R11319 (Thiamindiphosphate+ADP<=>Thiamintriphosphate+AMP)
   Thiamin diphosphate + ADP <=> Thiamin triphosphate + AMP  (C 00001)
   Genes: lp_1058

458. R03223 (4-Amino-5-hydroxymethyl-2-methylpyrimidinediphosphate+4-Methyl-5-(2-phosphooxyethyl)thiazole<=>Diphosphate+Thiaminmonophosphate)
   4-Methyl-5-(2-phosphooxyethyl)thiazole + 4-Amino-5-hydroxymethyl-2-methylpyrimidine diphosphate <=> Thiamin monophosphate + Diphosphate  (C 00001)
   Genes: lp_0115

459. R03186 (2Monodehydroascorbate<=>Dehydroascorbate+Ascorbate)
   2 Monodehydroascorbate <=> Dehydroascorbate + Ascorbate  (C 00001)

460. R00647 (Ascorbate<=>L-xylo-Hexulonolactone)
   Ascorbate <=> L-xylo-Hexulonolactone  (C 00001)

461. R02466 (3-Sulfino-L-alanine<=>Hypotaurine+CO2)
   3-Sulfino-L-alanine <=> CO2 + Hypotaurine  (C 00001)
   Genes: lp_3420

462. R03066 (6-(Hydroxymethyl)-7,8-dihydropterin+4-Aminobenzoate<=>Dihydropteroate+H2O)
   4-Aminobenzoate + 6-(Hydroxymethyl)-7,8-dihydropterin <=> Dihydropteroate + H2O  (C 00001)
   Genes: lp_3294

463. R03067 (6-Hydroxymethyl-7,8-dihydropterindiphosphate+4-Aminobenzoate<=>Diphosphate+Dihydropteroate)
   6-Hydroxymethyl-7,8-dihydropterin diphosphate + 4-Aminobenzoate <=> Dihydropteroate + Diphosphate  (C 00001)
   Genes: lp_3294

464. R02412 (ATP+Shikimate<=>ADP+Shikimate3-phosphate)
   Shikimate + ATP <=> Shikimate 3-phosphate + ADP  (C 00001)
   Genes: lp_2033

465. R01711 (Pyridoxine+Oxygen<=>Pyridoxal+Hydrogenperoxide)
   Pyridoxine + Oxygen <=> Pyridoxal + Hydrogen peroxide  (C 00001)
   Genes: lp_3490 or lp_0030

466. R01710 (Pyridoxamine+H2O+Oxygen<=>Pyridoxal+Ammonia+Hydrogenperoxide)
   Pyridoxamine + H2O + Oxygen <=> Pyridoxal + Ammonia + Hydrogen peroxide  (C 00001)
   Genes: lp_0030 or lp_3490

467. R04880 (3,4-Dihydroxyphenylethyleneglycol+NAD+<=>3,4-Dihydroxymandelaldehyde+NADH+H+)
   3,4-Dihydroxyphenylethyleneglycol + NAD+ <=> 3,4-Dihydroxymandelaldehyde + H+ + NADH  (C 00001)
   Genes: lp_2873 or lp_1665

468. R02472 ((R)-Pantoate+NADP+<=>2-Dehydropantoate+NADPH+H+)
   (R)-Pantoate + NADP+ <=> 2-Dehydropantoate + NADPH + H+  (C 00001)
   Genes: lp_2788 or lp_2532

469. R04448 (ATP+5-(2-Hydroxyethyl)-4-methylthiazole<=>ADP+4-Methyl-5-(2-phosphooxyethyl)thiazole)
   5-(2-Hydroxyethyl)-4-methylthiazole + ATP <=> 4-Methyl-5-(2-phosphooxyethyl)thiazole + ADP  (C 00001)
   Genes: lp_0113

470. R11765 (Tetrahydrobiopterin+NADP+<=>7,8-Dihydrobiopterin+NADPH+H+)
   Tetrahydrobiopterin + NADP+ <=> 7,8-Dihydrobiopterin + NADPH + H+  (C 00001)
   Genes: lp_2826 or lp_1869

471. R05844 (Strictosidineaglycone<=>Dialdehyde)
   Strictosidine aglycone <=> Dialdehyde  (C 00001)

472. R05845 (Dialdehyde+H+<=>4,21-Dehydrocorynantheinealdehyde+H2O)
   Dialdehyde + H+ <=> 4,21-Dehydrocorynantheine aldehyde + H2O  (C 00001)

473. R05824 (4,21-Dehydrocorynantheinealdehyde<=>4,21-Dehydrogeissoschizine)
   4,21-Dehydrocorynantheine aldehyde <=> 4,21-Dehydrogeissoschizine  (C 00001)

474. R05846 (4,21-Dehydrogeissoschizine<=>Cathenamine)
   4,21-Dehydrogeissoschizine <=> Cathenamine  (C 00001)

475. R02240 (ATP+1,2-Diacyl-sn-glycerol<=>ADP+Phosphatidate)
   1,2-Diacyl-sn-glycerol + ATP <=> ADP + Phosphatidate  (C 00001)
   Genes: lp_1150 or lp_1968

476. R02241 (Phosphatidate+CoA<=>1-Acyl-sn-glycerol3-phosphate+Acyl-CoA)
   CoA + Phosphatidate <=> Acyl-CoA + 1-Acyl-sn-glycerol 3-phosphate  (C 00001)
   Genes: lp_2060

477. R02596 (Coniferylalcohol<=>Guaiacyllignin)
   Coniferyl alcohol <=> Guaiacyl lignin  (C 00001)
   Genes: lp_0374

478. R03509 (N-(5-Phospho-D-ribosyl)anthranilate<=>1-(2-Carboxyphenylamino)-1-deoxy-D-ribulose5-phosphate)
   N-(5-Phospho-D-ribosyl)anthranilate <=> 1-(2-Carboxyphenylamino)-1-deoxy-D-ribulose 5-phosphate  (C 00001)
   Genes: lp_1656

479. R03508 (1-(2-Carboxyphenylamino)-1-deoxy-D-ribulose5-phosphate<=>Indoleglycerolphosphate+CO2+H2O)
   1-(2-Carboxyphenylamino)-1-deoxy-D-ribulose 5-phosphate <=> CO2 + Indoleglycerol phosphate + H2O  (C 00001)
   Genes: lp_1655

480. R02088 (dAMP+H2O<=>Deoxyadenosine+Orthophosphate)
   dAMP + H2O <=> Deoxyadenosine + Orthophosphate  (C 00001)
   Genes: lp_0771 or lp_2056 or lp_2237

481. R00066 (26,7-Dimethyl-8-(D-ribityl)lumazine<=>Riboflavin+5-Amino-6-(1-D-ribitylamino)uracil)
   2 6,7-Dimethyl-8-(D-ribityl)lumazine <=> 5-Amino-6-(1-D-ribitylamino)uracil + Riboflavin  (C 00001)
   Genes: lp_1436

482. R04457 (5-Amino-6-(1-D-ribitylamino)uracil+L-3,4-Dihydroxybutan-2-one4-phosphate<=>6,7-Dimethyl-8-(D-ribityl)lumazine+2H2O+Orthophosphate)
   L-3,4-Dihydroxybutan-2-one 4-phosphate + 5-Amino-6-(1-D-ribitylamino)uracil <=> 6,7-Dimethyl-8-(D-ribityl)lumazine + 2 H2O + Orthophosphate  (C 00001)
   Genes: lp_1438

483. R03005 (ATP+NicotinateD-ribonucleotide<=>Diphosphate+Deamino-NAD+)
   Nicotinate D-ribonucleotide + ATP <=> Deamino-NAD+ + Diphosphate  (C 00001)
   Genes: lp_1530 or lp_1531

484. R03004 (Deamino-NAD++H2O<=>AMP+NicotinateD-ribonucleotide)
   Deamino-NAD+ + H2O <=> Nicotinate D-ribonucleotide + AMP  (C 00001)
   Genes: lp_3123 or lp_2922

485. R00189 (ATP+Deamino-NAD++Ammonia<=>AMP+Diphosphate+NAD+)
   Ammonia + Deamino-NAD+ + ATP <=> NAD+ + AMP + Diphosphate  (C 00001)
   Genes: lp_0566

486. R08362 (Trypanothione+ROOH<=>Trypanothionedisulfide+H2O+ROH)
   Trypanothione + ROOH <=> Trypanothione disulfide + ROH + H2O  (C 00001)
   Genes: lp_2323

487. R08364 (2'-Deoxyribonucleosidediphosphate+Trypanothionedisulfide+H2O<=>Ribonucleosidediphosphate+Trypanothione)
   Trypanothione disulfide + 2''-Deoxyribonucleoside diphosphate + H2O <=> Trypanothione + Ribonucleoside diphosphate  (C 00001)
   Genes: lp_0693 or lp_0692 or lp_0694

Subsystem: Metabolic pathways